One subsystem of KBase model GCF_001484935.1, a genome-scale metabolic model of Acinetobacter johnsonii XBB1: 10 reactions and 7 genes.
The model file names no subsystems; reactions are grouped by the subsystem or pathway that their identifiers have in BiGG, VMH, KEGG or MetaCyc, so a group may be only a fragment of its pathway.

1. (2S,3R)-3-hydroxybutane-1,2,3-tricarboxylate pyruvate-lyase (succinate-forming), EC 4.1.3.30
   Methylisocitrate <=> Pyruvate + Succinate  (cytosol)
   Genes: RZ95_RS06925
   KEGG R00409

2. ATP:propanoate adenylyltransferase, EC 6.2.1.1, 6.2.1.17
   PPi + Propionyladenylate => ATP + Propionate  (cytosol)
   Genes: RZ95_RS00780
   KEGG R01354

3. Propanoate:CoA ligase (ADP-forming), EC 6.2.1.13
   ATP + CoA + Propionate <=> ADP + Phosphate + Propionyl-CoA  (cytosol)
   Genes: RZ95_RS00780
   KEGG R00920

4. propanoyl-CoA:oxaloacetate C-propanoyltransferase (thioester-hydrolysing, 1-carboxyethyl-forming), EC 2.3.3.5, 4.1.3.31
   H2O + Oxaloacetate + Propionyl-CoA => CoA + H+ + 2-Methylcitrate  (cytosol)
   Genes: RZ95_RS06930
   KEGG R00931

5. 2-Hydroxybutane-1,2,3-tricarboxylate hydro-lyase, EC 4.2.1.79
   2-Methylcitrate <=> H2O + cis-2-Methylaconitate  (cytosol)
   Genes: RZ95_RS03360
   KEGG R04424

6. (2S,3R)-3-Hydroxybutane-1,2,3-tricarboxylate hydro-lyase, EC 4.2.1.99
   Methylisocitrate <=> H2O + cis-2-Methylaconitate  (cytosol)
   Genes: RZ95_RS06235
   KEGG R04425

7. propanoyl-CoA:phosphate propanoyltransferase, EC 2.3.1.-, 2.3.1.222, 2.3.1.8
   Phosphate + Propionyl-CoA <=> CoA + Propionyl phosphate  (cytosol)
   Genes: RZ95_RS14375
   KEGG R00921

8. ATP:propanoate phosphotransferase, EC 2.7.2.1, 2.7.2.15
   ATP + Propionate <=> ADP + Propionyl phosphate  (cytosol)
   Genes: RZ95_RS14370
   KEGG R01353

9. Propionyladenylate:CoA propionyltransferase, EC 6.2.1.1, 6.2.1.17
   CoA + Propionyladenylate => AMP + H+ + Propionyl-CoA  (cytosol)
   Genes: RZ95_RS00780
   KEGG R00926

10. propanoyl-CoA:formate C-propanoyltransferase, EC 2.3.1.-, 2.3.1.54
   CoA + 2-Oxobutyrate => Formate + Propionyl-CoA  (cytosol)
   KEGG R06987

Subsystem: Propanoate metabolism